Pyrimidine catabolism in an organism or community that the file does not name
Subsystem of Tepidimicrobiaceae_MAG_12_testmultiplegenomes (TheMEMOLab/SalmonMicrobialGenomeAtlas_SMGA), a genome-scale metabolic model of an organism or community that the file does not name. It holds 5 reactions and 3 genes.

reaction | equation | compartment | EC | gene rule | PMID
Cytidine Deaminase | Cytidine + H2O + H+ → Ammonium + Uridine | cytosol | 3.5.4.5 | Tepidimicrobiaceae_MAG_12__testmultiplegenomes.RAST.CDS.971 | -
Deoxycytidine Deaminase | Deoxycytidine + H2O + H+ → Deoxyuridine + Ammonium | cytosol | 3.5.4.5 | Tepidimicrobiaceae_MAG_12__testmultiplegenomes.RAST.CDS.971 | -
P1,P4-Bis(5-nucleosyl)-tetraphosphate nucleotidohydrolase | H2O + P1,P4-Bis(5-uridyl) tetraphosphate; UppppU ⇌ 2 H+ + UMP + UTP | cytosol | - | Tepidimicrobiaceae_MAG_12__testmultiplegenomes.RAST.CDS.468 | -
ATP:Deoxycitidine 5-Phosphotransferase | ATP + Deoxycytidine → ADP + dCMP + H+ | cytosol | - | - | -
dCMP deaminase irreversible | dCMP + H2O + H+ → dUMP + Ammonium | cytosol | - | Tepidimicrobiaceae_MAG_12__testmultiplegenomes.RAST.CDS.1169 | -

Genes: Tepidimicrobiaceae_MAG_12__testmultiplegenomes.RAST.CDS.971, Tepidimicrobiaceae_MAG_12__testmultiplegenomes.RAST.CDS.1169, Tepidimicrobiaceae_MAG_12__testmultiplegenomes.RAST.CDS.468